One subsystem of AGORA 1.03 Enterococcus saccharolyticus DSM8903, a genome-scale metabolic model of Enterococcus saccharolyticus DSM8903: 13 reactions and 16 genes.

1. Hexosaminidase, EC 3.2.1.52
   N,N-diacetylchitobiose + H2O <=> 2 N-acetyl-D-glucosamine  (cytosol)
   Genes: g.1031.peg.1100

2. N-Acetylglucosamine 2-Epimerase, EC 5.1.3.8
   N-acetyl-D-glucosamine <=> N-acetyl-D-mannosamine  (cytosol)
   Genes: g.1031.peg.2666

3. UDP-N-acetyl-D-glucosamine 2-epimerase (Hydrolysis), EC 3.2.1.183, 5.1.3.14, 5.1.3.7
   H2O + UDP-N-acetyl-alpha-D-glucosamine(2-) <=> N-acetyl-D-mannosamine + H+ + UDP  (cytosol)
   Genes: g.1031.peg.947

4. N-Acetylglucosamine Kinase, EC 2.7.1.59
   N-acetyl-D-glucosamine + ATP => N-acetyl-D-glucosamine 6-phosphate(2-) + ADP + H+  (cytosol)

5. Phosphoacetylglucosamine Mutase, EC 5.4.2.3
   N-acetyl-D-glucosamine 6-phosphate(2-) <=> N-Acetyl-D-glucosamine 1-phosphate  (cytosol)
   Genes: g.1031.peg.1194

6. UDP-N-Acetylglucosamine Diphosphorylase, EC 2.7.7.23
   N-Acetyl-D-glucosamine 1-phosphate + H+ + UTP => Diphosphate + UDP-N-acetyl-alpha-D-glucosamine(2-)  (cytosol)
   Genes: (g.1031.peg.786 and g.1031.peg.786) or g.1031.peg.2041

7. UDP-N-acetylglucosamine 2-epimerase, EC 5.1.3.14
   UDP-N-acetyl-alpha-D-glucosamine(2-) <=> UDP-N-acetyl-D-mannosamine  (cytosol)
   Genes: g.1031.peg.947

8. beta-1,4-N-acetylmannosaminyltransferase
   UDP-N-acetyl-D-mannosamine + Undecaprenyl diphospho N-acetyl-glucosamine <=> N-Acetyl-beta-D-mannosaminyl-1,4-N-acetyl-D- glucosaminyldiphosphoundecaprenol + H+ + UDP  (cytosol)
   Genes: g.1031.peg.261

9. UDP-N-Acetylglucosamine 4-Epimerase, EC 5.1.3.2, 5.1.3.7
   UDP-N-acetyl-alpha-D-glucosamine(2-) <=> UDP-N-acetyl-D-galactosamine(2-)  (cytosol)
   Genes: g.1031.peg.209 or g.1031.peg.828

10. UDP-N-acetylglucosamine 1-carboxyvinyltransferase (EC 2.5.1.7)
   Phosphoenolpyruvate + UDP-N-acetyl-alpha-D-glucosamine(2-) <=> phosphate + UDP-N-acetyl-3-O-(1-carboxyvinyl)-D-glucosamine  (cytosol)
   Genes: g.1031.peg.2928 or g.1031.peg.175 or g.1031.peg.112

11. N-Acetylglucosamine-6-Phosphate Deacetylase, EC 3.5.1.25
   N-acetyl-D-glucosamine 6-phosphate(2-) + H2O => acetate + D-Glucosamine 6-phosphate  (cytosol)
   Genes: g.1031.peg.1830 or g.1031.peg.1709 or g.1031.peg.1940

12. Glucosamine-6-Phosphate Deaminase, EC 3.5.99.6
   D-Glucosamine 6-phosphate + H2O => D-Fructose 6-phosphate + Ammonium  (cytosol)

13. Glutamine-Fructose-6-Phosphate Transaminase, EC 2.6.1.16
   D-Fructose 6-phosphate + L-glutamine => D-Glucosamine 6-phosphate + L-glutamate(1-)  (cytosol)
   Genes: g.1031.peg.2092

Subsystem: Aminosugar metabolism